Cardiolipin Biosynthesis CL(12:0/a-15:0/16:0/21:0) (SMP0266483)

Organism: Mus musculus
Category: Metabolite Pathway / Metabolic

Reactions among these elements:
1. Dihydroxyacetone phosphate + NADH => Glycerol 3-phosphate + NAD; enzyme: Glycerol-3-phosphate dehydrogenase [NAD(+)], cytoplasmic (Gpd1)
2. Lauroyl-CoA + Glycerol 3-phosphate => Coenzyme A + LysoPA(12:0/0:0); enzyme: Glycerol-3-phosphate acyltransferase (Gpam), glycerol-3-phosphate acyltransferase

Proteins:
Glycerol-3-phosphate dehydrogenase [NAD(+)], cytoplasmic (Gpd1, P13707); Glycerol-3-phosphate dehydrogenase [NAD(+)], cytoplasmic (Gpd1, Q5DTS5); 1-Acyl-sn-glycerol-3-phosphate acyltransferase epsilon (Agpat5, Q9D1E8); 1-acyl-sn-glycerol-3-phosphate acyltransferase epsilon (Agpat5, Q8CGN6); Phosphatidate cytidylyltransferase 2 (Cds2, Q99L43); Phosphatidate cytidylyltransferase 2 (Cds2, Q6NSU1); CDP-diacylglycerol--glycerol-3-phosphate 3-phosphatidyltransferase, mitochondrial (Pgs1, Q8BHF7); CDP-diacylglycerol--glycerol-3-phosphate 3-phosphatidyltransferase, mitochondrial (Pgs1, Q8R4R7); Phosphatidylglycerophosphatase and protein-tyrosine phosphatase 1 (Ptpmt1, Q66GT5); Phosphatidylglycerophosphatase and protein-tyrosine phosphatase 1 (Ptpmt1, Q9D622); Glycerol-3-phosphate acyltransferase; Cardiolipin synthase

Genes in the diagram:
Gpam, Crls1

Metabolites:
Anteisopentadecanoyl-CoA; Coenzyme A; Cytidine monophosphate; Cytidine triphosphate; Dihydroxyacetone phosphate; Glycerol 3-phosphate; Hydrogen Ion; Lauroyl-CoA; LysoPA(12:0/0:0); NAD; NADH; PG(16:0/16:0); Phosphate; Pyrophosphate; Water

Description:
Cardiolipin (CL) is an important component of the inner mitochondrial membrane where it constitutes about 20% of the total lipid composition. It is essential for the optimal function of numerous enzymes that are involved in mitochondrial energy metabolism (Wikipedia). Cardiolipin biosynthesis occurs mainly in the mitochondria, but there also exists an alternative synthesis route for CDP-diacylglycerol that takes place in the endoplasmic reticulum. This second route may supplement this pathway. All membrane-localized enzymes are coloured dark green in the image. First, dihydroxyacetone phosphate (or glycerone phosphate) from glycolysis is used by the cytosolic enzyme glycerol-3-phosphate dehydrogenase [NAD(+)] to synthesize sn-glycerol 3-phosphate. Second, the mitochondrial outer membrane enzyme glycerol-3-phosphate acyltransferase esterifies an acyl-group to the sn-1 position of sn-glycerol 3-phosphate to form 1-acyl-sn-glycerol 3-phosphate (lysophosphatidic acid or LPA). Third, the enzyme 1-acyl-sn-glycerol-3-phosphate acyltransferase converts LPA into phosphatidic acid (PA or 1,2-diacyl-sn-glycerol 3-phosphate) by esterifying an acyl-group to the sn-2 position of the glycerol backbone. PA is then transferred to the inner mitochondrial membrane to continue cardiolipin synthesis. Fourth, magnesium-dependent phosphatidate cytidylyltransferase catalyzes the conversion of PA into CDP-diacylglycerol. Fifth, CDP-diacylglycerol--glycerol-3-phosphate 3-phosphatidyltransferase synthesizes phosphatidylglycerophosphate (PGP). Sixth, phosphatidylglycerophosphatase and protein-tyrosine phosphatase dephosphorylates PGP to form phosphatidylglycerol (PG). Last, cardiolipin synthase catalyzes the synthesis of cardiolipin by transferring a phosphatidyl group from a second CDP-diacylglycerol to PG. It requires a divalent metal cation cofactor.

References:
PMID 3027100, PMID 3755721, PMID 3015943, PMID 1721057, PMID 16682971, PMID 16141072